2702.524 (emmamglass/bacterialvaginosis_interactions): Tyrosine metabolism
Organism: Gardnerella vaginalis
5 reactions and 5 genes.
The model file names no subsystems; reactions are grouped by the subsystem or pathway that their identifiers have in BiGG, VMH, KEGG or MetaCyc, so a group may be only a fragment of its pathway.
The model names genes by KEGG entries, such as gvg:HMPREF0421_20841. These are probably homologs, not this organism's own genes.

reaction | equation | compartment | EC | gene rule | PMID
rxn38318_c: 3,4-Dihydroxyphenylglycolaldehyde Reductase | 3,4-Dihydroxymandelaldehyde + NADH + H+ <-> 3,4-Dihydroxyphenylethyleneglycol + NAD | cytosol | 1.1.1.1 | gvg:HMPREF0421_20841 or gvg:HMPREF0421_21285 | -
rxn01494_c: 3,4-Dihydroxy-L-Phenylalanine:Oxygen 4,5-Oxidoreductase (Recyclizing) | L-Dopa + O2 -> 4-(L-Alanin-3-yl)-2-hydroxy-cis,cis-muconate 6-semialdehyde + H+ | cytosol | 1.13.11.-, 1.13.11.29 | mtv:RVBD_0781 | -
rxn02397_c: 3-(4-Hydroxyphenyl)pyruvate keto-enol-isomerase | p-hydroxyphenylpyruvate -> 4-Hydroxy-enol-phenylpyruvate | cytosol | 5.3.2.1 | nop:Nos7524_1812 | -
rxn03041_c: 5-Oxopent-3-ene-1,2,5-tricarboxylate carboxy-lyase | 5-Carboxy-2-oxohept-3-enedioate + H+ -> 2-Hydroxyhepta-2,4-dienedioate + CO2 | cytosol | 4.1.1.68 | aad:TC41_0457 | -
rxn02885_c: rxn02885 | 2-Oxohept-3-enedioate <-> 2-Hydroxyhepta-2,4-dienedioate | cytosol | 5.3.2.M1, 5.3.3.- | aad:TC41_0457 | -

Genes: gvg:HMPREF0421_20841, gvg:HMPREF0421_21285, mtv:RVBD_0781, nop:Nos7524_1812, aad:TC41_0457